One subsystem of 1316412.3 (emmamglass/PATHGENN), a genome-scale metabolic model of Streptococcus sp. HSISS3: 16 reactions and 20 genes.
The model file names no subsystems; reactions are grouped by the subsystem or pathway that their identifiers have in BiGG, VMH, KEGG or MetaCyc, so a group may be only a fragment of its pathway.
Gene identifiers with a prefix, such as strs:SSAL8618_07480, appear to be sequence matches in KEGG and can belong to other species.

1. Rxnbwi-19.X, EC 2.7.1.23
   ATP + NAD <=> NADP + ADP + H+  (cytosol)
   Genes: strs:SSAL8618_07480 or stf:Ssal_00619

2. NAD diphosphatase, EC 3.6.1.22, 3.6.1.9
   H2O + NAD => AMP + 2 H+ + Nicotinamide ribonucleotide  (cytosol)
   Genes: gpi:GPICK_04905

3. Nicotinamide ribonucleotide phosphohydrolase, EC 3.1.3.5
   Nicotinamide ribonucleotide + H2O <=> N-Ribosylnicotinamide + Phosphate  (cytosol)
   Genes: llm:llmg_0192 or paee:R70331_06225 or bih:BIP78_1623

4. ATP:N-ribosylnicotinamide 5'-phosphotransferase, EC 2.7.1.22
   ATP + N-Ribosylnicotinamide <=> ADP + H+ + Nicotinamide ribonucleotide  (cytosol)
   Genes: stj:SALIVA_0403 or smf:Smon_0517

5. Atp:Nicotinamide-Nucleotide Adenylyltransferase, Nucleus, EC 2.7.7.1, 2.7.7.18
   ATP + Nicotinamide ribonucleotide <=> NAD + PPi  (cytosol)
   Genes: stj:SALIVA_0403 or ssah:HSISS4_01530 or ccel:CCDG5_0474 or smf:Smon_0517 or mul:MUL_3692

6. Nicotinamide-D-ribonucleotide amidohydrolase, EC 3.5.1.42
   H2O + Nicotinamide ribonucleotide <=> NH3 + Nicotinate ribonucleotide  (cytosol)
   Genes: stf:Ssal_02112

7. Nicotinate D-ribonucleotide phosphohydrolase, EC 3.1.3.5
   Nicotinate ribonucleotide + H2O => Nicotinate D-ribonucleoside + Phosphate  (cytosol)
   Genes: llm:llmg_0192 or paee:R70331_06225 or bih:BIP78_1623

8. Nicotinate D-ribonucleoside:orthophosphate ribosyltransferase, EC 2.4.2.1
   Nicotinate D-ribonucleoside + Phosphate <=> H+ + Niacin + Ribose 1-phosphate  (cytosol)
   Genes: ssr:SALIVB_0942 or stf:Ssal_01032

9. Nicotinamidase, EC 3.5.1.19, 3.5.1.4
   Nicotinamide + H2O <=> NH3 + Niacin  (cytosol)
   Genes: tep:TepRe1_1603

10. Nicotinate Phosphoribosyltransferase, EC 2.4.2.11
   PPi + Nicotinate ribonucleotide <=> PRPP + Niacin  (cytosol)
   Genes: stj:SALIVA_0227 or aaxa:NCTC10138_01451

11. N-Ribosylnicotinamide:orthophosphate ribosyltransferase, EC 2.4.2.1
   Phosphate + N-Ribosylnicotinamide <=> H+ + Nicotinamide + Ribose 1-phosphate  (cytosol)
   Genes: ssr:SALIVB_0942 or stf:Ssal_01032

12. Atp:Nicotinamide-Nucleotide Adenylyltransferase, Nucleus, EC 2.7.7.1, 2.7.7.18
   ATP + Nicotinate ribonucleotide => Deamido-NAD + PPi  (cytosol)
   Genes: stj:SALIVA_0403 or ssah:HSISS4_01530 or ccel:CCDG5_0474 or smf:Smon_0517 or mul:MUL_3692

13. Nad(+) Synthetase, EC 6.3.1.5, 6.3.5.1
   ATP + NH3 + Deamido-NAD => NAD + PPi + AMP + 2 H+  (cytosol)
   Genes: strs:SSAL8618_01485

14. Deamino-NAD+ nucleotidohydrolase, EC 3.6.1.22, 3.6.1.9
   H2O + Deamido-NAD <=> AMP + 2 H+ + Nicotinate ribonucleotide  (cytosol)
   Genes: gpi:GPICK_04905

15. Quinolinate Synthase, EC 2.5.1.72
   Iminoaspartate + Glycerone-phosphate => Quinolinate + 2 H2O + Phosphate + H+  (cytosol)
   Genes: saga:M5M_19155

16. Maleamate Amidohydrolase, EC 3.5.1.107
   Maleate + NH3 <=> Maleamate + H2O  (cytosol)
   Genes: mhyd:GTQ55_10270

Genes: llm:llmg_0192, paee:R70331_06225, bih:BIP78_1623, stj:SALIVA_0403, ssah:HSISS4_01530, ccel:CCDG5_0474, smf:Smon_0517, mul:MUL_3692, strs:SSAL8618_01485, strs:SSAL8618_07480, stf:Ssal_00619, gpi:GPICK_04905, saga:M5M_19155, tep:TepRe1_1603, stf:Ssal_02112, stj:SALIVA_0227, aaxa:NCTC10138_01451, ssr:SALIVB_0942, stf:Ssal_01032, mhyd:GTQ55_10270

Subsystem: Nicotinate and nicotinamide metabolism